# De Novo Triacylglycerol Biosynthesis TG(18:2(9Z,12Z)/24:0/22:5(7Z,10Z,13Z,16Z,19Z)) (SMP0156689)

Organism: Bos taurus
Category: Metabolite Pathway / Metabolic
Propagated by homology from SMP0024200

## Reactions among these elements
1. Dihydroxyacetone phosphate + NADH => Glycerol 3-phosphate + NAD; catalysed by Glycerol-3-phosphate dehydrogenase [NAD(+)], cytoplasmic (GPD1)
2. Linoleoyl-CoA + Glycerol 3-phosphate => Coenzyme A + LysoPA(18:2(9Z,12Z)/0:0); catalysed by Glycerol-3-phosphate acyltransferase (GNPAT), glycerol-3-phosphate acyltransferase
3. LysoPA(18:2(9Z,12Z)/0:0) + Tetracosanoyl-CoA   => Coenzyme A + PA(18:2(9Z,12Z)/24:0); catalysed by 1-Acyl-sn-glycerol-3-phosphate acyltransferase (AGPAT1)
4. PA(18:2(9Z,12Z)/24:0) + Water => DG(18:2(9Z,12Z)/24:0/0:0) + Phosphate; catalysed by Phosphatidate phosphatase
5. DG(18:2(9Z,12Z)/24:0/0:0) + Clupanodonoyl-CoA => TG(18:2(9Z,12Z)/24:0/22:5(7Z,10Z,13Z,16Z,19Z)) + Coenzyme A; catalysed by Diacylglycerol O-acyltransferase

## Proteins
Glycerol-3-phosphate dehydrogenase [NAD(+)], cytoplasmic (GPD1, Q5EA88)

## Metabolites
Clupanodonoyl-CoA; Coenzyme A; DG(18:2(9Z,12Z)/24:0/0:0); Dihydroxyacetone phosphate; Glycerol 3-phosphate; Hydrogen Ion; Linoleoyl-CoA; LysoPA(18:2(9Z,12Z)/0:0); NAD; NADH; PA(18:2(9Z,12Z)/24:0); Phosphate; Tetracosanoyl-CoA  ; TG(18:2(9Z,12Z)/24:0/22:5(7Z,10Z,13Z,16Z,19Z)); Water

## Summary
A triglyceride (TG, triacylglycerol, TAG, or triacylglyceride) is an ester derived from glycerol and three fatty acids. Triglycerides are the main constituents of body fat in humans and other animals, as well as vegetable fat. They are also present in the blood to enable the bidirectional transference of adipose fat and blood glucose from the liver, and are a major component of human skin oils. (Wikipedia) De novo biosynthesis of triglycerides is also known as the phosphatidic acid pathway, and it is mainly associated with the liver and adipose tissue. All membrane-localized enzymes are coloured dark green in the image. First, dihydroxyacetone phosphate (or glycerone phosphate) from glycolysis is used by the cytosolic enzyme glycerol-3-phosphate dehydrogenase [NAD(+)] to synthesize sn-glycerol 3-phosphate. Second, the mitochondrial outer membrane enzyme glycerol-3-phosphate acyltransferase esterifies an acyl-group to the sn-1 position of sn-glycerol 3-phosphate to form 1-acyl-sn-glycerol 3-phosphate (lysophosphatidic acid or LPA). The next three steps are localized to the endoplasmic reticulum membrane. The enzyme 1-acyl-sn-glycerol-3-phosphate acyltransferase converts LPA into phosphatidic acid (1,2-diacyl-sn-glycerol 3-phosphate) by esterifying an acyl-group to the sn-2 position of the glycerol backbone. Next, magnesium-dependent phosphatidate phosphatase catalyzes the conversion of phosphatidic acid into diacylglycerol. Last, the enzyme diacylglycerol O-acyltransferase synthesizes triacylglycerol from diacylglycerol and a fatty acyl-CoA.

## References
PMID 16305752, PMID 16276094, PMID 11860120, PMID 19393038, PMID 11827942, PMID 12077321